Pyrimidine metabolism - Dactylosporangium vinaceum NRRL B-16293
KEGG pathway dmat00240
Organism: Dactylosporangium vinaceum NRRL B-16293 (Prokaryotes > Bacteria > Actinomycetota > Dactylosporangium)
Projected from a reference pathway through KEGG orthologs, so not all of it need apply to this organism.
Class: Metabolism > Nucleotide metabolism

Pyrimidine ribonucleotide biosynthesis, UMP => UDP/UTP,CDP/CTP (module M00052, complete in this genome):
1. UMP <=> UDP. ATP + UMP <=> ADP + UDP (R00158, EC 2.7.4.22). Catalysed by uridylate kinase: Dmats_07935.
2. UDP <=> UTP. ATP + UDP <=> ADP + UTP (R00156, EC 2.7.4.6). Catalysed by nucleoside-diphosphate kinase: Dmats_44630.
3. UTP => CTP. ATP + UTP + Ammonia <=> ADP + Orthophosphate + CTP (R00571, EC 6.3.4.2). Catalysed by CTP synthase: Dmats_36220. Alternatively: ATP + UTP + L-Glutamine + H2O <=> ADP + Orthophosphate + CTP + L-Glutamate (R00573, EC 6.3.4.2). Catalysed by CTP synthase: Dmats_36220.
4. CTP <=> CDP. ATP + CDP <=> ADP + CTP (R00570, EC 2.7.4.6). Catalysed by nucleoside-diphosphate kinase: Dmats_44630.

De novo pyrimidine biosynthesis, glutamine (+ PRPP) => UMP (module M00051, partly present):
1. L-Glutamine => Carbamoyl phosphate. 2 ATP + L-Glutamine + HCO3- + H2O <=> 2 ADP + Orthophosphate + L-Glutamate + Carbamoyl phosphate (R00575, EC 6.3.5.5). Catalysed by carbamoyl-phosphate synthase large subunit: carB (Dmats_36765); carbamoyl-phosphate synthase small subunit: carA (Dmats_36770).
2. Carbamoyl phosphate => N-Carbamoyl-L-aspartate. Carbamoyl phosphate + L-Aspartate <=> Orthophosphate + N-Carbamoyl-L-aspartate (R01397, EC 2.1.3.2). Catalysed by aspartate carbamoyltransferase catalytic subunit: Dmats_36780.
3. N-Carbamoyl-L-aspartate <=> (S)-Dihydroorotate. (S)-Dihydroorotate + H2O <=> N-Carbamoyl-L-aspartate (R01993, EC 3.5.2.3). Catalysed by dihydroorotase: Dmats_36775.
4. (S)-Dihydroorotate <=> Orotate. (S)-Dihydroorotate + Quinone <=> Orotate + Hydroquinone (R01868, EC 1.3.5.2). Catalysed by dihydroorotate dehydrogenase: Dmats_36760.
5. Orotate + 5-Phospho-alpha-D-ribose 1-diphosphate <=> Orotidine 5'-phosphate. Orotidine 5'-phosphate + Diphosphate <=> Orotate + 5-Phospho-alpha-D-ribose 1-diphosphate (R01870, EC 2.4.2.10). Catalysed by orotate phosphoribosyltransferase: Dmats_47880.
6. Orotidine 5'-phosphate => UMP. Orotidine 5'-phosphate <=> UMP + CO2 (R00965, EC 4.1.1.23). Catalysed by orotidine-5'-phosphate decarboxylase: pyrF (Dmats_36755).

Pyrimidine deoxyribonucleotide biosynthesis, UDP => dTTP (module M00938, partly present):
1. UDP => dUDP. dUDP + Thioredoxin disulfide + H2O <=> Thioredoxin + UDP (R02018, EC 1.17.4.1). Catalysed by ribonucleoside-diphosphate reductase alpha chain: Dmats_08495.
2. dUDP <=> dUTP. ATP + dUDP <=> ADP + dUTP (R02331, EC 2.7.4.6). Catalysed by nucleoside-diphosphate kinase: Dmats_44630.
3. dUTP => dUMP. dUTP + H2O <=> dUMP + Diphosphate (R02100, EC 3.6.1.23). Catalysed by dUTP diphosphatase: dut (Dmats_08720).
4. dUMP => dTMP. 5,10-Methylenetetrahydrofolate + dUMP + NADPH + H+ <=> Tetrahydrofolate + dTMP + NADP+ (R06613, EC 2.1.1.148). Catalysed by thymidylate synthase (FAD): Dmats_08210.
5. dTMP => dTDP. Reaction R02094. No gene is listed for this step.
6. dTDP <=> dTTP. ATP + dTDP <=> ADP + dTTP (R02093, EC 2.7.4.6). Catalysed by nucleoside-diphosphate kinase: Dmats_44630.

Pyrimidine degradation, uracil => beta-alanine, thymine => 3-aminoisobutanoate (module M00046, partly present):
1. Uracil <=> 5,6-Dihydrouracil. Reaction R00978 or R00977. No gene is listed for this step.
2. 5,6-Dihydrouracil <=> 3-Ureidopropionate. 5,6-Dihydrouracil + H2O <=> 3-Ureidopropionate (R02269, EC 3.5.2.2). Catalysed by dihydropyrimidinase: hydA (Dmats_12600).
3. 3-Ureidopropionate => beta-Alanine. 3-Ureidopropionate + H2O <=> beta-Alanine + CO2 + Ammonia (R00905, EC 3.5.1.6). Catalysed by beta-ureidopropionase: Dmats_12595; beta-ureidopropionase / N-carbamoyl-L-amino-acid hydrolase: Dmats_42605.
4. New starting compound: Thymine <=> (R)-5,6-Dihydrothymine. Reaction R01415 or R11026. No gene is listed for this step.
5. (R)-5,6-Dihydrothymine <=> (R)-3-Ureidoisobutyrate. (R)-5,6-Dihydrothymine + H2O <=> (R)-3-Ureidoisobutyrate (R03055, EC 3.5.2.2). Catalysed by dihydropyrimidinase: hydA.
6. (R)-3-Ureidoisobutyrate => (R)-3-Amino-2-methylpropanoate. (R)-3-Ureidoisobutyrate + H2O <=> (R)-3-Amino-2-methylpropanoate + CO2 + Ammonia (R04666, EC 3.5.1.6). Catalysed by beta-ureidopropionase: Dmats_12595; beta-ureidopropionase / N-carbamoyl-L-amino-acid hydrolase: Dmats_42605.

Deoxyribonucleotide biosynthesis, ADP/GDP/CDP/UDP => dATP/dGTP/dCTP/dUTP (module M00053, partly present):
1. ADP => dADP. dADP + Thioredoxin disulfide + H2O <=> Thioredoxin + ADP (R02017, EC 1.17.4.1). Catalysed by ribonucleoside-diphosphate reductase alpha chain: Dmats_08495.
2. dADP => dATP. ATP + dADP <=> ADP + dATP (R01137, EC 2.7.4.6). Catalysed by nucleoside-diphosphate kinase: Dmats_44630.
3. New starting compound: GDP => dGDP. dGDP + Thioredoxin disulfide + H2O <=> GDP + Thioredoxin (R02019, EC 1.17.4.1). Catalysed by ribonucleoside-diphosphate reductase alpha chain: Dmats_08495.
4. dGDP => dGTP. ATP + dGDP <=> ADP + dGTP (R01857, EC 2.7.4.6). Catalysed by nucleoside-diphosphate kinase: Dmats_44630.
5. New starting compound: CDP => dCDP. dCDP + Thioredoxin disulfide + H2O <=> Thioredoxin + CDP (R02024, EC 1.17.4.1). Catalysed by ribonucleoside-diphosphate reductase alpha chain: Dmats_08495.
6. dCDP <=> dCTP. ATP + dCDP <=> ADP + dCTP (R02326, EC 2.7.4.6). Catalysed by nucleoside-diphosphate kinase: Dmats_44630.
7. New starting compound: UDP => dUDP. Reaction R02018 (Dmats_08495), as in step 1 of module M00938.
8. dUDP <=> dUTP. Reaction R02331 (Dmats_44630), as in step 2 of module M00938.

Further reactions:
- Uracil => UMP. UMP + Diphosphate <=> Uracil + 5-Phospho-alpha-D-ribose 1-diphosphate (R00966, EC 2.4.2.9). Catalysed by uracil phosphoribosyltransferase: upp (Dmats_04360); pyrimidine operon attenuation protein / uracil phosphoribosyltransferase: pyrR (Dmats_36785).
- UMP => Uridine. UMP + H2O <=> Uridine + Orthophosphate (R00963, EC 3.1.3.5). Catalysed by 5'-nucleotidase: Dmats_06140; 5'-nucleotidase: Dmats_10130; 5'/3'-nucleotidase: Dmats_06595, Dmats_08435.
- Uracil <=> Pseudouridine 5'-phosphate. Uracil + D-Ribose 5-phosphate <=> Pseudouridine 5'-phosphate + H2O (R01055, EC 4.2.1.70). Catalysed by pseudouridylate synthase: Dmats_08670.
- dUMP => Deoxyuridine. dUMP + H2O <=> Deoxyuridine + Orthophosphate (R02102, EC 3.1.3.5). Catalysed by 5'-nucleotidase: Dmats_06140; 5'-nucleotidase: Dmats_10130; 5'/3'-nucleotidase: Dmats_06595, Dmats_08435.
- Deoxyuridine <=> Uracil. Deoxyuridine + Orthophosphate <=> Uracil + 2-Deoxy-D-ribose 1-phosphate (R02484, EC 2.4.2.4). Catalysed by thymidine phosphorylase: Dmats_04290.
- dTMP => Thymidine. dTMP + H2O <=> Thymidine + Orthophosphate (R01569, EC 3.1.3.5). Catalysed by 5'-nucleotidase: Dmats_06140; 5'-nucleotidase: Dmats_10130; 5'/3'-nucleotidase: Dmats_06595, Dmats_08435.
- Thymidine <=> Thymine + 2-Deoxy-D-ribose 1-phosphate. Thymidine + Orthophosphate <=> Thymine + 2-Deoxy-D-ribose 1-phosphate (R01570, EC 2.4.2.4). Catalysed by thymidine phosphorylase: Dmats_04290.
- dTTP => dTMP. dTTP + H2O <=> dTMP + Diphosphate (R11323, EC 3.6.1.-). Catalysed by nucleoside triphosphate pyrophosphatase: maf (Dmats_04485).
- UTP => UMP. UTP + H2O <=> UMP + Diphosphate (R00662, EC 3.6.1.-). Catalysed by nucleoside triphosphate pyrophosphatase: maf.
- CTP => CMP. CTP + H2O <=> CMP + Diphosphate (R00515, EC 3.6.1.-). Catalysed by nucleoside triphosphate pyrophosphatase: maf.
- CMP => Cytidine. CMP + H2O <=> Cytidine + Orthophosphate (R00511, EC 3.1.3.5). Catalysed by 5'-nucleotidase: Dmats_06140; 5'-nucleotidase: Dmats_10130; 5'/3'-nucleotidase: Dmats_06595, Dmats_08435.
- CMP <=> CDP. ATP + CMP <=> ADP + CDP (R00512, EC 2.7.4.25). Catalysed by CMP/dCMP kinase: Dmats_36090.
- dCMP => Deoxycytidine. dCMP + H2O <=> Deoxycytidine + Orthophosphate (R01664, EC 3.1.3.5). Catalysed by 5'-nucleotidase: Dmats_06140; 5'-nucleotidase: Dmats_10130; 5'/3'-nucleotidase: Dmats_06595, Dmats_08435.
- dCMP <=> dCDP. ATP + dCMP <=> ADP + dCDP (R01665, EC 2.7.4.25). Catalysed by CMP/dCMP kinase: Dmats_36090.
- 2'-Deoxy-5-hydroxymethylcytidine-5'-diphosphate => 2'-Deoxy-5-hydroxymethylcytidine-5'-triphosphate. 2'-Deoxy-5-hydroxymethylcytidine-5'-diphosphate + ATP <=> 2'-Deoxy-5-hydroxymethylcytidine-5'-triphosphate + ADP (R00139, EC 2.7.4.6). Catalysed by nucleoside-diphosphate kinase: Dmats_44630.
- Deoxycytidine => Deoxyuridine. Deoxycytidine + H2O <=> Deoxyuridine + Ammonia (R02485, EC 3.5.4.5). Catalysed by cytidine deaminase: Dmats_04285.
- dCTP => dUTP. dCTP + H2O <=> dUTP + Ammonia (R02325, EC 3.5.4.13). Catalysed by dCTP deaminase: Dmats_00370.
- Cytidine => Uridine. Cytidine + H2O <=> Uridine + Ammonia (R01878, EC 3.5.4.5). Catalysed by cytidine deaminase: Dmats_04285.
- 2',3'-Cyclic UMP => 3'-UMP. 2',3'-Cyclic UMP + H2O <=> 3'-UMP (R03538, EC 3.1.4.16). Catalysed by 2',3'-cyclic-nucleotide 2'-phosphodiesterase / 3'-nucleotidase: Dmats_37380.
- 3'-UMP => Uridine. 3'-UMP + H2O <=> Uridine + Orthophosphate (R01877, EC 3.1.3.6). Catalysed by 2',3'-cyclic-nucleotide 2'-phosphodiesterase / 3'-nucleotidase: Dmats_37380; 5'/3'-nucleotidase: Dmats_06595, Dmats_08435.
- 2',3'-Cyclic CMP => 3'-CMP. 2',3'-Cyclic CMP + H2O <=> 3'-CMP (R03929, EC 3.1.4.16). Catalysed by 2',3'-cyclic-nucleotide 2'-phosphodiesterase / 3'-nucleotidase: Dmats_37380.
- 3'-CMP => Cytidine. 3'-CMP + H2O <=> Cytidine + Orthophosphate (R02370, EC 3.1.3.6). Catalysed by 2',3'-cyclic-nucleotide 2'-phosphodiesterase / 3'-nucleotidase: Dmats_37380; 5'/3'-nucleotidase: Dmats_06595, Dmats_08435.

Modules complete in this genome:
- Pyrimidine ribonucleotide biosynthesis, UMP => UDP/UTP,CDP/CTP (M00052)
